Folate metabolism in Staphylococcus pasteuri SP1
Subsystem of AGORA2 Staphylococcus pasteuri SP1, a genome-scale metabolic model of Staphylococcus pasteuri SP1, version 2.01. It holds 24 reactions and 17 genes.

1. 4-amino-4-deoxychorismate synthase, EC 2.6.1.85
   chorismate + L-glutamine -> 4-amino-4-deoxychorismate + L-glutamate  (cytosol)
   Genes: g.208650.CDS.1154 or g.208650.CDS.2327 or g.208650.CDS.1060

2. 4-aminobenzoate synthase, EC 4.1.3.38
   4-amino-4-deoxychorismate -> 4-Aminobenzoate + H+ + Pyruvate  (cytosol)
   Genes: g.208650.CDS.1231

3. dihydropteroate synthase, EC 2.5.1.15
   2-Amino-4-hydroxy-6-hydroxymethyl-7,8-dihydropteridine + 4-Aminobenzoate -> Dihydropteroate + H2O  (cytosol)
   Genes: g.208650.CDS.1066

4. dihydrofolate synthase, EC 6.3.2.12
   ATP + Dihydropteroate + L-glutamate -> ADP + 7,8-Dihydrofolate + H+ + phosphate  (cytosol)
   Genes: g.208650.CDS.233 and g.208650.CDS.233

5. dihydrofolate reductase, EC 1.5.1.3
   7,8-Dihydrofolate + NADP+ <-> Folate + NADPH  (cytosol)
   Genes: g.208650.CDS.573

6. Dihydrofolate Reductase, EC 1.5.1.3
   7,8-Dihydrofolate + H+ + NADPH <-> NADP+ + 5,6,7,8-Tetrahydrofolate  (cytosol)
   Genes: g.208650.CDS.573

7. TetrahydrofolateL-glutamate gamma-ligase (ADP-forming), EC 6.3.2.17
   ATP + L-glutamate + 5,6,7,8-Tetrahydrofolate -> ADP + H+ + phosphate + Tetrahydrofolyl-[Glu](2)  (cytosol)
   Genes: g.208650.CDS.233 and g.208650.CDS.233

8. Formate-Tetrahydrofolate Ligase, EC 6.3.2.17
   ATP + Formate + 5,6,7,8-Tetrahydrofolate -> 10-Formyltetrahydrofolate + ADP + phosphate  (cytosol)
   Genes: g.208650.CDS.574

9. Folylpolyglutamate Synthetase (10Fthf), EC 6.3.2.17
   10-Formyltetrahydrofolate + ATP + 4 L-glutamate -> 10-formyltetrahydrofolate-[Glu](5) + ADP + 3 H2O + H+ + phosphate  (cytosol)
   Genes: g.208650.CDS.233 and g.208650.CDS.233

10. Methenyltetrahydrofolate Cyclohydrolase, EC 3.5.4.9
   H2O + 5,10-Methenyltetrahydrofolate <-> 10-Formyltetrahydrofolate + H+  (cytosol)
   Genes: g.208650.CDS.574 or (g.208650.CDS.2328 and g.208650.CDS.2328)

11. Glutamate formiminotransferase (EC 2.1.2.5) @ Glutamate formyltransferase
   5-Formiminotetrahydrofolate + L-glutamate <-> N-Formimidoyl-L-glutamate + H+ + 5,6,7,8-Tetrahydrofolate  (cytosol)
   Genes: g.208650.CDS.2414

12. Glycine Cleavage System, EC 2.1.2.10
   Glycine + NAD+ + 5,6,7,8-Tetrahydrofolate -> CO2 + 5,10-Methylenetetrahydrofolate + NADH + Ammonium  (cytosol)
   Genes: g.208650.CDS.1953

13. methylenetetrahydrofolate reductase NADPH2, EC 1.5.1.20
   5-Methyltetrahydrofolate + NADP+ <-> 2 H+ + 5,10-Methylenetetrahydrofolate + NADPH  (cytosol)
   Genes: g.208650.CDS.1274

14. Methylenetetrahydrofolate Dehydrogenase (NADP), EC 1.5.1.5
   5,10-Methylenetetrahydrofolate + NADP+ <-> 5,10-Methenyltetrahydrofolate + NADPH  (cytosol)
   Genes: g.208650.CDS.2328 and g.208650.CDS.2328

15. aminomethyltransferase
   5-formyltetrahydrofolate(2-) + H+ <-> H2O + 5,10-Methenyltetrahydrofolate  (cytosol)
   Genes: g.208650.CDS.1953

16. dihydropteroate synthase, EC 2.5.1.15
   2-Amino-4-hydroxy-6-hydroxymethyl-7,8-dihydropteridine diphosphate + 4-Aminobenzoate -> Dihydropteroate + Diphosphate  (cytosol)
   Genes: g.208650.CDS.1066

17. alkaline phosphatase (Dihydroneopterin), EC 3.1.3.1
   7,8-dihydroneopterin 3-triphosphate(4-) + 3 H2O -> Dihydroneopterin + 2 H+ + 3 phosphate  (cytosol)
   Genes: g.208650.CDS.1761

18. dihydroneopterin aldolase, EC 4.1.2.25
   Dihydroneopterin -> 2-Amino-4-hydroxy-6-hydroxymethyl-7,8-dihydropteridine + glycolaldehyde  (cytosol)
   Genes: g.208650.CDS.1187

19. 2-amino-4-hydroxy-6-hydroxymethyldihydropteridine diphosphokinase, EC 2.7.6.3
   2-Amino-4-hydroxy-6-hydroxymethyl-7,8-dihydropteridine + ATP -> 2-Amino-4-hydroxy-6-hydroxymethyl-7,8-dihydropteridine diphosphate + AMP + H+  (cytosol)
   Genes: g.208650.CDS.1782

20. 5-Formethyltetrahydrofolate Cyclo-Ligase, EC 6.3.3.2
   5-formyltetrahydrofolate(2-) + ATP -> ADP + 5,10-Methenyltetrahydrofolate + phosphate  (cytosol)
   Genes: g.208650.CDS.234

21. GTP 7, 8-8, 9-Dihydrolase, EC 3.5.4.16
   GTP + H2O -> Formamidopyrimidine nucleoside triphosphate  (cytosol)
   Genes: g.208650.CDS.969

22. Formamidopyrimidine Nucleoside Triphosphate 7, 8-8, 9-Dihydrolase, EC 3.5.4.16
   Formamidopyrimidine nucleoside triphosphate + H2O -> 2,5-Diaminopyrimidine nucleoside triphosphate + Formate + H+  (cytosol)
   Genes: g.208650.CDS.969

23. GTP 7, 8-8, 9-Dihydrolase, EC 3.5.4.16
   2,5-Diaminopyrimidine nucleoside triphosphate -> 2,5-Diamino-6-(5-triphosphoryl-3,4-trihydroxy-2-oxopentyl)- amino-4-oxopyrimidine  (cytosol)
   Genes: g.208650.CDS.969

24. 2-Amino-4-Hydroxy-6- (Erythro-1, 2, 3-Trihydroxypropyl) Dihydropteridine Triphosphate 7, 8-8, 9-Dihydrolase, EC 3.5.4.16
   7,8-dihydroneopterin 3-triphosphate(4-) + H2O -> 2,5-Diamino-6-(5-triphosphoryl-3,4-trihydroxy-2-oxopentyl)- amino-4-oxopyrimidine  (cytosol)
   Genes: g.208650.CDS.969

Genes: g.208650.CDS.1231, g.208650.CDS.1154, g.208650.CDS.2327, g.208650.CDS.1060, g.208650.CDS.1761, g.208650.CDS.573, g.208650.CDS.233, g.208650.CDS.1187, g.208650.CDS.1066, g.208650.CDS.1953, g.208650.CDS.234, g.208650.CDS.574, g.208650.CDS.2414, g.208650.CDS.1782, g.208650.CDS.1274, g.208650.CDS.2328, g.208650.CDS.969